blankName (saracardoso/Metabolic_Models): Pyruvate metabolism
Organism: Homo sapiens
33 reactions and 47 genes.

- acetaldehyde + H2O + NAD+ → acetate + 2 H+ + NADH in the cytosol. MAR01568 (EC 1.2.1.4, 1.2.1.5), encoded by ALDH3B1 or ALDH3A1 or ALDH3B2 or ALDH1A3. PMID 11790142, 2060039, 2549038, 4387261, 8155713, 8328987. Rhea 25295, 25294; KEGG R00710; MetaNetX MNXR95749. Closed in the default model.
- malate + NAD+ → CO2 + NADH + pyruvate in the mitochondria. MAR04087 (EC 1.1.1.38, 1.1.1.39), encoded by ME2 or ME3. PMID 15989682, 16171388, 4407365, 4778267, 7757881, 8106447. KEGG R00214; MetaNetX MNXR101446. Closed in the default model.
- ATP + HCO3- + pyruvate → ADP + H+ + OAA + Pi in the mitochondria. MAR04143 (EC 6.4.1.1), encoded by PC. PMID 12437512, 7918683. Rhea 20845, 20844; KEGG R00344; MetaNetX MNXR102391.
- GTP + OAA → CO2 + GDP + PEP in the mitochondria. MAR04103 (EC 4.1.1.32), encoded by PCK2. PMID 11851336, 14505680, 728402, 8325643, 8645161. Rhea 10389, 10388; KEGG R00431; MetaNetX MNXR102487.
- H+ + NADH + pyruvate → L-lactate + NAD+ in the mitochondria. MAR04280 (EC 1.1.1.27), encoded by LDHB or LDHA or UEVLD or LDHC or LDHAL6A or LDHAL6B. PMID 12042361, 17045662, 7449128, 9927705, 18253497. KEGG R00703; MetaNetX MNXR101040. Closed in the default model.
- malate + NADP+ → CO2 + NADPH + pyruvate in the cytosol. MAR04089 (EC 1.1.1.38, 1.1.1.40), encoded by RWDD2A or ME1. PMID 15989682, 16171388, 1935931, 4407365, 4778267, 7757881, 8106447. KEGG R00216; MetaNetX MNXR101443.
- D-lactate + NAD+ ⇌ H+ + NADH + pyruvate in the cytosol. MAR08512 (EC 1.1.2.4), encoded by LDHD. KEGG R00704; MetaNetX MNXR101037.
- malate + NADP+ → CO2 + NADPH + pyruvate in the mitochondria. MAR04091 (EC 1.1.1.38, 1.1.1.40), encoded by ME2 or ME3. PMID 15989682, 16171388, 1935931, 4407365, 4778267, 7757881, 8106447. KEGG R00216; MetaNetX MNXR101443. Closed in the default model.
- acetyl-CoA + H2O → acetate + CoA + H+ in the cytosol. MAR04093 (EC 3.1.2.1), encoded by ACOT12. PMID 11322891, 12545200, 16951743, 34392, 6151837, 7696329. Rhea 20290, 20289; KEGG R00227; MetaNetX MNXR95363. Closed in the default model.
- acetyl-CoA + H2O → acetate + CoA + H+ in the mitochondria. MAR04095 (EC 3.1.2.1), encoded by ACOT12. PMID 11322891, 12545200, 16951743, 34392, 6151837, 7696329. Rhea 20290, 20289; KEGG R00227; MetaNetX MNXR95363. Closed in the default model.
- GTP + OAA → CO2 + GDP + PEP in the cytosol. MAR04101 (EC 4.1.1.32), encoded by PCK1. PMID 11851336, 14505680, 728402, 8325643, 8645161. Rhea 10389, 10388; KEGG R00431; MetaNetX MNXR102487. Closed in the default model.
- CDP + H+ + PEP → CTP + pyruvate in the cytosol. MAR04193 (EC 2.7.1.40), encoded by PKM or PKLR. PMID 1009117, 7154942. Rhea 56954, 56952; KEGG R00572; MetaNetX MNXR103373. Closed in the default model.
- acetone + H+ + NADPH + O2 → H2O + hydroxyacetone + NADP+ in the cytosol. MAR08498, encoded by CYP2E1. MetaNetX MNXR95423. Closed in the default model.
- H+ + hydroxyacetone + NADPH + O2 → 2 H2O + methylglyoxal + NADP+ in the cytosol. MAR08499, encoded by CYP2E1. MetaNetX MNXR95422. Closed in the default model.
- GSH + methylglyoxal → (R)-S-lactoylglutathione in the cytosol. MAR03853 (EC 4.4.1.5), encoded by GLO1 or GLOD4. Rhea 19071, 19069; KEGG R02530; MetaNetX MNXR100355.
- (R)-S-lactoylglutathione + H2O → D-lactate + GSH + H+ in the cytosol. MAR03857 (EC 3.1.2.6), encoded by HAGH or HAGHL. KEGG R01736; MetaNetX MNXR100353.
- D-lactate [cytosol] + 2 ferricytochrome C [mitochondria] → 2 ferrocytochrome C [mitochondria] + 2 H+ [cytosol] + pyruvate [cytosol]. MAR03859 (EC 1.1.2.4), encoded by LDHD or CYB5D1. KEGG R00197; MetaNetX MNXR106428. Closed in the default model.
- (R)-S-lactoylglutathione + H+ + NADH ⇌ D-lactaldehyde + GSH + NAD+ in the cytosol. MAR08502 (EC 1.1.1.1), encoded by ADHFE1 or ADH6 or ADH1A or ADH7 or ADH1B or ADH5 or ADH4 or ADH1C. KEGG R03082; MetaNetX MNXR101009.
- D-lactaldehyde + H2O + NAD+ → D-lactate + 2 H+ + NADH in the cytosol. MAR08504 (EC 1.2.1.3), encoded by ALDH3A2 or ALDH2 or ALDH1B1 or ALDH9A1 or ALDH7A1. KEGG R01735; MetaNetX MNXR101019. Closed in the default model.
- D-lactaldehyde + H+ + NADPH → NADP+ + propane-1,2-diol in the cytosol. MAR08509 (EC 1.1.1.21, 1.1.1.2), encoded by AKR7A2 or AKR1B1 or AKR1A1. MetaNetX MNXR103108.
- NAD+ + propane-1,2-diol → D-lactaldehyde + H+ + NADH in the cytosol. MAR08507, encoded by ADHFE1 or ADH6 or PTGR3 or ADH1A or ADH7 or ADH1B or ADH5 or ADH4 or ADH1C. MetaNetX MNXR95713. Closed in the default model.
- NAD+ + propane-1,2-diol → H+ + lactaldehyde + NADH in the cytosol. MAR08508, encoded by ADHFE1 or ADH6 or PTGR3 or ADH1A or ADH7 or ADH1B or ADH5 or ADH4 or ADH1C. MetaNetX MNXR95714. Closed in the default model.
- H+ + lactaldehyde + NADPH → NADP+ + propane-1,2-diol in the cytosol. MAR03855 (EC 1.1.1.21), encoded by AKR1B1 or AKR1B10. KEGG R02577; MetaNetX MNXR107414. Closed in the default model.
- H2O + lactaldehyde + NAD+ → 2 H+ + L-lactate + NADH in the cytosol. MAR08503 (EC 1.2.1.4, 1.2.1.5), encoded by ALDH3B1 or ALDH3A2 or ALDH3A1 or ALDH3B2 or ALDH9A1 or ALDH7A1 or ALDH1A3. MetaNetX MNXR101018. Closed in the default model.
- 2 ferricytochrome C [mitochondria] + L-lactate [cytosol] → 2 ferrocytochrome C [mitochondria] + 2 H+ [cytosol] + pyruvate [cytosol]. MAR08514 (EC 1.1.2.4), encoded by LDHD or CYB5D1. KEGG R00196. Closed in the default model.
- H+ + methylglyoxal + NADH → lactaldehyde + NAD+ in the cytosol. MAR03854 (EC 1.1.1.21), encoded by AKR1B1 or AKR1B10. KEGG R02531; MetaNetX MNXR95715. Closed in the default model.
- H+ + methylglyoxal + NADPH → hydroxyacetone + NADP+ in the cytosol. MAR08497 (EC 1.1.1.21, 1.1.1.2), encoded by AKR7A2 or AKR1B1 or AKR1A1. Rhea 27988, 27986; KEGG R02528; MetaNetX MNXR95788.
- H+ + hydroxyacetone + NADPH → NADP+ + propane-1,2-diol in the cytosol. MAR08500 (EC 1.1.1.21, 1.1.1.2), encoded by AKR7A2 or AKR1B1 or AKR1A1. MetaNetX MNXR95789.
- H+ + methylglyoxal + NADPH → D-lactaldehyde + NADP+ in the cytosol. MAR08501 (EC 1.1.1.79, 1.1.1.81), encoded by GRHPR. MetaNetX MNXR101007.
- H2O + lactaldehyde + NAD+ → 2 H+ + L-lactate + NADH in the mitochondria. MAR08506 (EC 1.2.1.3), encoded by ALDH3A2 or ALDH2 or ALDH1B1 or ALDH9A1 or ALDH7A1. MetaNetX MNXR101018. Closed in the default model.
- (R)-S-lactoylglutathione + H2O → D-lactate + GSH + H+ in the mitochondria. MAR08511 (EC 3.1.2.6), encoded by HAGH or HAGHL. KEGG R01736; MetaNetX MNXR100353.
- DHAP → methylglyoxal + Pi in the cytosol. MAR08516, encoded by AUH. Rhea 17938, 17937; KEGG R01016; MetaNetX MNXR101551. Closed in the default model.
- GAP → methylglyoxal + Pi in the cytosol. MAR08517 (EC 4.2.3.3), no gene assigned. KEGG R01016; MetaNetX MNXR101551, MNXR101552. Closed in the default model.

Genes: ALDH3B1, ALDH3A1, ALDH3B2, ALDH1A3, GLO1, GLOD4, AKR1B1, AKR1B10, HAGH, HAGHL, LDHD, CYB5D1, ME2, ME3, RWDD2A, ME1, ACOT12, PCK1, PCK2, PC, PKM, PKLR, AKR7A2, AKR1A1, CYP2E1, GRHPR, ADHFE1, ADH6, ADH1A, ADH7, ADH1B, ADH5, ADH4, ADH1C, ALDH3A2, ALDH9A1, ALDH7A1, ALDH2, ALDH1B1, PTGR3, AUH, LDHB, LDHA, UEVLD, LDHC, LDHAL6A, LDHAL6B